Mada85 (Talon-Jost/SynCom): NAD de novo biosynthesis IV (anaerobic)
Organism: an organism or community that the file does not name
6 reactions and 4 genes.

reaction | equation | compartment | EC | gene rule | PMID
ATP:nicotinamide-nucleotide adenylyltransferase | ATP + Nicotinamide ribonucleotide ⇌ PPi + NAD | cytosol | 2.7.7.18 | gnl_DSMZ_unitig_0_quiver_consensus_1119416_1119970 | -
glycerone phosphate:iminosuccinate alkyltransferase (cyclizing) | Iminoaspartate + Glycerone-phosphate → 2 H2O + Phosphate + Quinolinate | cytosol | 2.5.1.72 | gnl_DSMZ_unitig_0_quiver_consensus_1364317_1363316 | -
Nicotinate-nucleotide:pyrophosphate phosphoribosyltransferase (carboxylating) | H+ + PRPP + Quinolinate → PPi + CO2 + Nicotinate ribonucleotide | cytosol | 2.4.2.19 | - | -
ATP:nicotinamide-nucleotide adenylyltransferase | ATP + Nicotinate ribonucleotide ⇌ PPi + Deamido-NAD | cytosol | 2.7.7.18 | gnl_DSMZ_unitig_0_quiver_consensus_1119416_1119970 | -
deamido-NAD+:ammonia ligase (AMP-forming) | NH3 + ATP + Deamido-NAD → PPi + 2 H+ + NAD + AMP | cytosol | 6.3.5.1 | gnl_DSMZ_unitig_0_quiver_consensus_2462421_2463386 or gnl_DSMZ_unitig_0_quiver_consensus_3093976_3096066 | -
Deamido-NAD+:L-glutamine amido-ligase (AMP-forming) | H2O + ATP + L-Glutamine + Deamido-NAD → PPi + 2 H+ + NAD + L-Glutamate + AMP | cytosol | 6.3.5.1 | gnl_DSMZ_unitig_0_quiver_consensus_3093976_3096066 | -

Genes: gnl_DSMZ_unitig_0_quiver_consensus_1119416_1119970, gnl_DSMZ_unitig_0_quiver_consensus_2462421_2463386, gnl_DSMZ_unitig_0_quiver_consensus_3093976_3096066, gnl_DSMZ_unitig_0_quiver_consensus_1364317_1363316